One subsystem of SRR9205675.asm1 (Gibbons-Lab/2021_microbiome_course_data), a genome-scale metabolic model of an organism or community that the file does not name: 4 reactions and 2 genes.
The model file names no subsystems; reactions are grouped by the subsystem or pathway that their identifiers have in BiGG, VMH, KEGG or MetaCyc, so a group may be only a fragment of its pathway.

- GDP-D-mannose + H2O + 2 Nicotinamide adenine dinucleotide -> GDP D mannuronate + 3 H+ + 2 Nicotinamide adenine dinucleotide - reduced in the cytosol. GDP mannose 6 dehydrogenase, encoded by k141_87_14.
- 5 GDP D mannuronate [cytosol] + H2O [cytosol] -> 5 GDP [cytosol] + 5 H+ [periplasm] + Prealginate KT2440 beta 1 4 linked copolymers of beta D mannuronic acid 5 units [periplasm]. Prealginate biosynthesis from KT2440, no gene assigned.
- 5 Acetyl-CoA [cytosol] + Prealginate KT2440 beta 1 4 linked copolymers of beta D mannuronic acid 5 units [periplasm] -> Alginate 5 units of D mannuronate completelly acetylated [periplasm] + 5 Coenzyme A [cytosol]. O Acetylation of Alginate  5 units   acetyl coa dependent, encoded by k141_160_3.
- Alginate 5 units of D mannuronate completelly acetylated [periplasm] -> Alginate 5 units of D mannuronate completelly acetylated [extracellular space]. Alginate secretion  AlgE dependent, no gene assigned.

Subsystem: Alginate biosynthesis